One subsystem of Path2Models BMID000000140852, a genome-scale metabolic model of Methanocaldococcus vulcanius (strain ATCC 700851 / DSM 12094 / M7): 19 reactions and 28 genes.
The model assigns no subsystems; reactions are grouped by the KEGG pathway of their KEGG reaction, so a group may be only a fragment of its pathway. Arrows are two-way because the pipeline did not curate directions.

1. oxalosuccinate carboxy-lyase (2-oxoglutarate-forming), EC 1.1.1.41, 1.1.1.42, 4.1.1.-
   H(+) + oxalatosuccinate(3-) <=> CO(2) + 2-oxoglutarate  (intracellular)

2. 2-oxoglutarate:ferredoxin oxidoreductase (decarboxylating), EC 1.2.7.3
   2 H(+) + CO(2) + 2 reduced ferredoxin + succinyl-CoA(5-) <=> CoA + 2 oxidized ferredoxin + 2-oxoglutarate  (intracellular)
   Genes: METVU_RS03405 or METVU_RS06065 or METVU_RS06070 or METVU_RS07170 or METVU_RS06430

3. R00621, EC 1.2.4.2
   2 H(+) + 2-oxoglutarate + Thiamine diphosphate <=> CO(2) + 3-Carboxy-1-hydroxypropyl-ThPP  (intracellular)
   Genes: METVU_RS03405 or METVU_RS06065 or METVU_RS06070 or METVU_RS06430 or METVU_RS07170

4. R03316, EC 1.2.4.2
   [Dihydrolipoyllysine-residue succinyltransferase] S-succinyldihydrolipoyllysine + Thiamine diphosphate <=> 3-Carboxy-1-hydroxypropyl-ThPP + Enzyme N6-(lipoyl)lysine  (intracellular)
   Genes: METVU_RS03405 or METVU_RS06065 or METVU_RS06070 or METVU_RS06430 or METVU_RS07170

5. enzyme N6-(dihydrolipoyl)lysine:NAD+ oxidoreductase, EC 1.8.1.4
   H(+) + NADH(2-) + Enzyme N6-(lipoyl)lysine <=> dihydrolipoylprotein + NAD(+)  (intracellular)
   Genes: METVU_RS06430 or METVU_RS03405 or METVU_RS06065 or METVU_RS06070 or METVU_RS07170 or METVU_RS05660 or porD or porA or porB

6. succinyl-CoA:enzyme N6-(dihydrolipoyl)lysine S-succinyltransferase, EC 2.3.1.61
   dihydrolipoylprotein + succinyl-CoA(5-) <=> CoA + [Dihydrolipoyllysine-residue succinyltransferase] S-succinyldihydrolipoyllysine  (intracellular)
   Genes: METVU_RS03405 or METVU_RS06065 or METVU_RS06070 or METVU_RS06430 or METVU_RS07170

7. acetyl-CoA:enzyme N6-(dihydrolipoyl)lysine S-acetyltransferase, EC 2.3.1.12
   dihydrolipoylprotein + acetyl-CoA(4-) <=> CoA + [Dihydrolipoyllysine-residue acetyltransferase] S-acetyldihydrolipoyllysine  (intracellular)
   Genes: METVU_RS06430 or METVU_RS05660 or porD or porA or porB

8. R03270, EC 1.2.4.1
   H(+) + [Dihydrolipoyllysine-residue acetyltransferase] S-acetyldihydrolipoyllysine + Thiamine diphosphate <=> 2-Hydroxyethyl-ThPP + Enzyme N6-(lipoyl)lysine  (intracellular)
   Genes: METVU_RS06430 or METVU_RS05660 or porD or porA or porB

9. pyruvate:thiamin diphosphate acetaldehydetransferase (decarboxylating), EC 1.2.4.1, 2.2.1.6, 4.1.1.1
   H(+) + H(+) + pyruvate + Thiamine diphosphate <=> CO(2) + 2-Hydroxyethyl-ThPP  (intracellular)
   Genes: METVU_RS04510 or METVU_RS06835 or ilvN or METVU_RS06430 or METVU_RS05660 or porD or porA or porB

10. pyruvate:ferredoxin 2-oxidoreductase (CoA-acetylating), EC 1.2.7.-, 1.2.7.1
   H(+) + CO(2) + reduced ferredoxin + acetyl-CoA(4-) <=> CoA + oxidized ferredoxin + pyruvate  (intracellular)
   Genes: METVU_RS05660 or porD or porA or porB or METVU_RS06430 or MetaCyc_GHFP_1170_MONOMER or MetaCyc_GHFP_1171_MONOMER or MetaCyc_GHFP_1173_MONOMER

11. Pyruvate:carbon-dioxide ligase (ADP-forming), EC 6.4.1.1
   pyruvate + ATP + bicarbonate <=> H(+) + oxaloacetate + ADP + phosphate  (intracellular)
   Genes: oadA or MetaCyc_GHFP_887_MONOMER or MetaCyc_GHFP_889_MONOMER

12. (S)-malate:NAD+ oxidoreductase, EC 1.1.1.299, 1.1.1.37, 1.1.1.38
   H(+) + NADH(2-) + oxaloacetate <=> NAD(+) + (S)-malate  (intracellular)
   Genes: mdhB or MetaCyc_GHFP_367_MONOMER

13. (S)-malate hydro-lyase (fumarate-forming), EC 4.2.1.2
   H2O + fumarate(2-) <=> (S)-malate  (intracellular)
   Genes: METVU_RS02555 or METVU_RS03855 or MetaCyc_GHFP_525_MONOMER or MetaCyc_GHFP_799_MONOMER

14. acetyl-CoA:oxaloacetate C-acetyltransferase (thioester-hydrolysing), EC 2.3.3.1, 2.3.3.3, 4.1.3.7
   H2O + acetyl-CoA(4-) + oxaloacetate <=> H(+) + CoA + citrate  (intracellular)

15. citrate hydro-lyase (cis-aconitate-forming), EC 4.2.1.3, 4.2.1.4
   H2O + cis-aconitate(3-) <=> citrate  (intracellular)

16. Succinate:CoA ligase (ADP-forming), EC 6.2.1.4, 6.2.1.5
   ADP + phosphate + succinyl-CoA(5-) <=> CoA + succinate(2-) + ATP  (intracellular)
   Genes: sucD or sucC

17. Succinate:CoA ligase (GDP-forming), EC 6.2.1.4
   H(+) + CoA + succinate(2-) + GTP <=> GDP(2-) + phosphate + succinyl-CoA(5-)  (intracellular)
   Genes: sucD or sucC

18. Succinate:CoA ligase (IDP-forming), EC 6.2.1.4
   H(+) + phosphate + IDP + succinyl-CoA(5-) <=> CoA + succinate(2-) + ITP(3-)  (intracellular)
   Genes: sucD or sucC

19. Succinate:ubiquinone oxidoreductase, EC 1.3.5.1
   succinate(2-) + Ubiquinone <=> Ubiquinol + fumarate(2-)  (intracellular)
   Genes: tfrB or tfrA

Subsystem: Citrate cycle (TCA cycle)